Amino sugar and nucleotide sugar metabolism - Janthinobacterium sp. Marseille
KEGG pathway mms00520
Organism: Janthinobacterium sp. Marseille (Prokaryotes > Bacteria > Betaproteobacteria > Janthinobacterium)
The steps and any description are KEGG's general ones. This genome's genes are matched to them by orthology.
Only part of this genome's gene assignments is listed here.
Class: Metabolism > Glycan biosynthesis and metabolism

UDP-MurNAc biosynthesis, Fru-6P => UDP-MurNAc (module M00995, complete in this genome):
Step 1: D-Fructose 6-phosphate => D-Glucosamine 6-phosphate. L-Glutamine + D-Fructose 6-phosphate <=> L-Glutamate + D-Glucosamine 6-phosphate (R00768, EC 2.6.1.16). Catalysed by glutamine---fructose-6-phosphate transaminase (isomerizing): glmS (mma_3443).
Step 2: D-Glucosamine 6-phosphate <=> alpha-D-Glucosamine 1-phosphate. alpha-D-Glucosamine 1-phosphate <=> D-Glucosamine 6-phosphate (R02060, EC 5.4.2.10). Catalysed by phosphoglucosamine mutase: mrsA (mma_2235).
Step 3: alpha-D-Glucosamine 1-phosphate => N-Acetyl-alpha-D-glucosamine 1-phosphate. Acetyl-CoA + alpha-D-Glucosamine 1-phosphate <=> CoA + N-Acetyl-alpha-D-glucosamine 1-phosphate (R05332, EC 2.3.1.157). Catalysed by bifunctional UDP-N-acetylglucosamine pyrophosphorylase / glucosamine-1-phosphate N-acetyltransferase: glmU (mma_3441).
Step 4: N-Acetyl-alpha-D-glucosamine 1-phosphate => UDP-N-acetyl-alpha-D-glucosamine. UTP + N-Acetyl-alpha-D-glucosamine 1-phosphate <=> Diphosphate + UDP-N-acetyl-alpha-D-glucosamine (R00416, EC 2.7.7.23). Catalysed by bifunctional UDP-N-acetylglucosamine pyrophosphorylase / glucosamine-1-phosphate N-acetyltransferase: glmU.
Step 5: UDP-N-acetyl-alpha-D-glucosamine => UDP-N-acetyl-3-(1-carboxyvinyl)-D-glucosamine. Phosphoenolpyruvate + UDP-N-acetyl-alpha-D-glucosamine <=> UDP-N-acetyl-3-(1-carboxyvinyl)-D-glucosamine + Orthophosphate (R00660, EC 2.5.1.7). Catalysed by UDP-N-acetylglucosamine 1-carboxyvinyltransferase: murA (mma_3290).
Step 6: UDP-N-acetyl-3-(1-carboxyvinyl)-D-glucosamine => UDP-N-acetylmuramate. UDP-N-acetylmuramate + NAD+ <=> UDP-N-acetyl-3-(1-carboxyvinyl)-D-glucosamine + NADH + H+ (R03191, EC 1.3.1.98). Catalysed by UDP-N-acetylmuramate dehydrogenase: murB (mma_0841). Alternatively: UDP-N-acetylmuramate + NADP+ <=> UDP-N-acetyl-3-(1-carboxyvinyl)-D-glucosamine + NADPH + H+ (R03192, EC 1.3.1.98). Catalysed by UDP-N-acetylmuramate dehydrogenase: murB.

UDP-MurNAc biosynthesis, anhMurNAc => UDP-MurNAc (module M00996, complete in this genome):
Step 1: 1,6-Anhydro-N-acetyl-beta-muramate => N-Acetylmuramic acid 6-phosphate. ATP + 1,6-Anhydro-N-acetyl-beta-muramate + H2O <=> ADP + N-Acetylmuramic acid 6-phosphate (R12755, EC 2.7.1.170). Catalysed by anhydro-N-acetylmuramic acid kinase: mma_0300.
Step 2: N-Acetylmuramic acid 6-phosphate => N-Acetylmuramate. N-Acetylmuramic acid 6-phosphate + H2O <=> N-Acetylmuramate + Orthophosphate (R11785, EC 3.1.3.105). Catalysed by N-acetyl-D-muramate 6-phosphate phosphatase: gph3 (mma_2679).
Step 3: N-Acetylmuramate => N-Acetylmuramic acid alpha-1-phosphate. N-Acetylmuramate + ATP <=> N-Acetylmuramic acid alpha-1-phosphate + ADP (R11024, EC 2.7.1.221). Catalysed by N-acetylmuramate 1-kinase: mma_0416.
Step 4: N-Acetylmuramic acid alpha-1-phosphate => UDP-N-acetylmuramate. N-Acetylmuramic acid alpha-1-phosphate + UTP <=> UDP-N-acetylmuramate + Diphosphate (R11025, EC 2.7.7.99). Catalysed by N-acetyl-alpha-D-muramate 1-phosphate uridylyltransferase: mma_0415.

GDP-Man biosynthesis, Fru-6P => GDP-Man (module M01000, complete in this genome):
Step 1: D-Fructose 6-phosphate <=> D-Mannose 6-phosphate. D-Mannose 6-phosphate <=> D-Fructose 6-phosphate (R00772, EC 5.3.1.8). Catalysed by mannose-1-phosphate guanylyltransferase / mannose-6-phosphate isomerase: xanB (mma_0646).
Step 2: D-Mannose 6-phosphate <=> D-Mannose 1-phosphate (R01818, EC 5.4.2.8). Catalysed by phosphomannomutase / phosphoglucomutase: algC (mma_2943).
Step 3: D-Mannose 1-phosphate <=> GDP-mannose. GTP + D-Mannose 1-phosphate <=> Diphosphate + GDP-mannose (R00885, EC 2.7.7.13). Catalysed by mannose-1-phosphate guanylyltransferase / mannose-6-phosphate isomerase: xanB.

UDP-Glc biosynthesis, Glc => UDP-Glc (module M00549, partly present):
Step 1: alpha-D-Glucose => alpha-D-Glucose 6-phosphate. Reaction R01786 or R02189.
Step 2: alpha-D-Glucose 6-phosphate <=> D-Glucose 1-phosphate. D-Glucose 1-phosphate <=> alpha-D-Glucose 6-phosphate (R00959, EC 5.4.2.2). Catalysed by phosphomannomutase / phosphoglucomutase: algC.
Step 3: D-Glucose 1-phosphate <=> UDP-glucose. UTP + D-Glucose 1-phosphate <=> Diphosphate + UDP-glucose (R00289, EC 2.7.7.9). Catalysed by UTP--glucose-1-phosphate uridylyltransferase: galU (mma_2064); UTP---glucose-1-phosphate uridylyltransferase: mpg (mma_0645).

Further reactions:
- UDP-glucose <=> UDP-alpha-D-galactose (R00291, EC 5.1.3.2). Catalysed by UDP-glucose 4-epimerase: galE (mma_0644).
- UDP-N-acetyl-alpha-D-glucosamine <=> UDP-N-acetyl-D-mannosamine (R00420, EC 5.1.3.14). Catalysed by UDP-N-acetylglucosamine 2-epimerase (non-hydrolysing): wecB2 (mma_2283), wecB3 (mma_2625).
- N-Acetyl-D-glucosamine => N-Acetyl-alpha-D-glucosamine 1-phosphate. N-Acetyl-D-glucosamine + ATP <=> N-Acetyl-alpha-D-glucosamine 1-phosphate + ADP (R08968, EC 2.7.1.162, 2.7.1.-). Catalysed by N-acetylmuramate 1-kinase: mma_0416.
- Chitobiose => N-Acetyl-D-glucosamine. Chitobiose + H2O <=> 2 N-Acetyl-D-glucosamine (R00022, EC 3.2.1.52). Catalysed by beta-N-acetylhexosaminidase: nagZ (mma_1375).
- alpha-D-Glucose 6-phosphate <=> beta-D-Fructose 6-phosphate (R02740, EC 5.3.1.9). Catalysed by glucose-6-phosphate isomerase: pgi (mma_2312).
- alpha-D-Glucose 6-phosphate <=> D-Fructose 6-phosphate (R13199, EC 5.3.1.9). Catalysed by glucose-6-phosphate isomerase: pgi.
- D-Glucose 1-phosphate => dTDP-glucose. dTTP + D-Glucose 1-phosphate <=> Diphosphate + dTDP-glucose (R02328, EC 2.7.7.24). Catalysed by glucose-1-phosphate thymidylyltransferase: rfbA (mma_2252).
- D-Mannose => D-Mannose 6-phosphate. Protein N(pi)-phospho-L-histidine + D-Mannose <=> Protein histidine + D-Mannose 6-phosphate (R02630, EC 2.7.1.191). Catalysed by mannose PTS system EIIA component: mma_0173.

Modules complete in this genome:
- UDP-GlcNAc biosynthesis, prokaryotes, Fru-6P => UDP-GlcNAc (M00909)
- UDP-MurNAc biosynthesis, Fru-6P => UDP-MurNAc (M00995)
- UDP-MurNAc biosynthesis, anhMurNAc => UDP-MurNAc (M00996)
- GDP-Man biosynthesis, Fru-6P => GDP-Man (M01000)
